Streptomycin biosynthesis in Truepera radiovictrix (strain DSM 17093 / CIP 108686 / LMG 22925 / RQ-24)
Subsystem of Path2Models BMID000000140672, a genome-scale metabolic model of Truepera radiovictrix (strain DSM 17093 / CIP 108686 / LMG 22925 / RQ-24). It holds 9 reactions and 13 genes.
The model assigns no subsystems; reactions are grouped by the KEGG pathway of their KEGG reaction, so a group may be only a fragment of its pathway. Arrows are two-way because the pipeline did not curate directions.

- H(+) + beta-D-glucose 6-phosphate(2-) + ADP ⇌ ATP + D-glucopyranose in the intracellular. ATP:D-glucose 6-phosphotransferase (EC 2.7.1.1, 2.7.1.2), encoded by Trad_1474.
- H(+) + dTDP-4-dehydro-6-deoxy-L-mannose(2-) + NADPH ⇌ NADP(+) + dTDP-6-deoxy-beta-L-mannose in the intracellular. dTDP-6-deoxy-L-talose:NADP+ 4-oxidoreductase (EC 1.1.1.133, 1.1.1.134), encoded by Trad_2867.
- dTDP-4-dehydro-6-deoxy-L-mannose(2-) ⇌ dTDP-4-dehydro-6-deoxy-alpha-D-glucose in the intracellular. dTDP-4-dehydro-6-deoxy-D-glucose 3,5-epimerase (EC 5.1.3.13), encoded by Trad_2868.
- H2O + dTDP-4-dehydro-6-deoxy-alpha-D-glucose ⇌ dTDP-alpha-D-glucose in the intracellular. dTDPglucose 4,6-hydro-lyase (EC 4.2.1.46), encoded by Trad_2869 or MetaCyc_GH4M_2921_MONOMER.
- H(+) + diphosphate(3-) + dTDP-alpha-D-glucose ⇌ H(+) + dTTP(3-) + alpha-D-glucose 1-phosphate(2-) in the intracellular. dTTP:alpha-D-glucose-1-phosphate thymidylyltransferase (EC 2.7.7.24, 2.7.7.33), encoded by Trad_2865 or MetaCyc_GH4M_2917_MONOMER.
- beta-D-glucose 6-phosphate(2-) ⇌ alpha-D-glucose 1-phosphate(2-) in the intracellular. alpha-D-Glucose 1-phosphate 1,6-phosphomutase (EC 5.4.2.2, 5.4.2.5), encoded by Trad_0749.
- H(+) + NADH(2-) + 2,4,6/3,5-pentahydroxycyclohexanone ⇌ myo-inositol + NAD(+) in the intracellular. myo-Inositol:NAD+ 2-oxidoreductase (EC 1.1.1.18), encoded by Trad_1231 or Trad_1233.
- H2O + 1D-myo-inositol 3-phosphate(2-) ⇌ myo-inositol + phosphate in the intracellular. 1D-myo-Inositol 3-phosphate phosphohydrolase (EC 3.1.3.25), encoded by Trad_2759 or MetaCyc_GH4M_2297_MONOMER or MetaCyc_GH4M_2810_MONOMER.
- beta-D-glucose 6-phosphate(2-) ⇌ 1D-myo-inositol 3-phosphate(2-) in the intracellular. 1D-myo-inositol-3-phosphate lyase (isomerizing) (EC 5.5.1.4), no gene assigned.